One subsystem of blankName (saracardoso/Metabolic_Models), a genome-scale metabolic model of Homo sapiens: 455 reactions and 65 genes (part 3 of 3).

305. RE3176R
   3(S)-hydroxy-tetracosa-12,15,18,21-all-cis-tetraenoyl-CoA <-> H2O + trans,cis,cis,cis,cis-2,12,15,18,21-tetracosapentaenoyl-CoA  (endoplasmic reticulum)
   Genes: ELOVL1
   Evidence: PMID 10970790

306. RE3173R
   H+ + NADPH + trans,cis,cis,cis,cis-2,12,15,18,21-tetracosapentaenoyl-CoA <-> 12,15,18,21-tetracosatetraenoyl-CoA + NADP+  (endoplasmic reticulum)
   Genes: ELOVL1
   Evidence: PMID 10970790

307. RE3120R, EC 1.2.1.48
   (5Z,8Z,11Z,14Z,17Z)-eicosapentaenoyl-CoA + H+ + malonyl-CoA -> CO2 + CoA + 3-oxo-docosa-7,10,13,16,19-all-cis-pentaenoyl-CoA  (endoplasmic reticulum)
   Genes: ELOVL5 or ELOVL1 or ELOVL6 or ELOVL2
   Evidence: PMID 10970790

308. RE3121R, EC 6.2.1.24
   H+ + NADPH + 3-oxo-docosa-7,10,13,16,19-all-cis-pentaenoyl-CoA <-> NADP+ + 3(S)-hydroxy-docosa-7,10,13,16,19-all-cis-pentaenoyl-CoA  (endoplasmic reticulum)
   Genes: ELOVL1
   Evidence: PMID 10970790

309. RE3122R, EC 1.2.1.48
   3(S)-hydroxy-docosa-7,10,13,16,19-all-cis-pentaenoyl-CoA <-> H2O + 2-trans-7,10,13,16,19-all-cis-docosahexaenoyl-CoA  (endoplasmic reticulum)
   Genes: ELOVL1
   Evidence: PMID 10970790

310. RE3119R, EC 1.14.11.18
   H+ + NADPH + 2-trans-7,10,13,16,19-all-cis-docosahexaenoyl-CoA <-> (7Z,10Z,13Z,16Z,19Z)-docosapentaenoyl-CoA + NADP+  (endoplasmic reticulum)
   Genes: ELOVL1
   Evidence: PMID 10970790

311. RE3147C
   (4Z,7Z,10Z,13Z,16Z,19Z)-docosahexaenoyl-CoA + 3 H+ + NADPH -> (7Z,10Z,13Z,16Z)-docosatetraenoyl-CoA + NADP+  (cytosol)
   Evidence: PMID 10970790 Closed in the default model.

312. RE3148C
   (7Z,10Z,13Z,16Z)-docosatetraenoyl-CoA + malonyl-CoA -> 3-oxo-tetracosa-9,12,15,18,21-all-cis-pentaenoyl-CoA + CO2 + CoA + H+  (cytosol)
   Genes: ELOVL5 or ELOVL4 or ELOVL6 or ELOVL2
   Evidence: PMID 10970790 Closed in the default model.

313. RE3147R
   (4Z,7Z,10Z,13Z,16Z,19Z)-docosahexaenoyl-CoA + 3 H+ + NADPH <-> (7Z,10Z,13Z,16Z)-docosatetraenoyl-CoA + NADP+  (endoplasmic reticulum)
   Genes: ELOVL1
   Evidence: PMID 10970790

314. RE3161R
   H+ + linoleoyl-CoA + malonyl-CoA -> CO2 + CoA + 3-oxoeicosa-cis,cis-11,14-dienoyl-CoA  (endoplasmic reticulum)
   Genes: ELOVL5 or ELOVL1 or ELOVL6 or ELOVL2
   Evidence: PMID 10970790

315. RE3162R
   H+ + NADPH + 3-oxoeicosa-cis,cis-11,14-dienoyl-CoA <-> NADP+ + (3S)-hydroxy-eicosa-cis,cis-11,14-dienoyl-CoA  (endoplasmic reticulum)
   Genes: ELOVL1
   Evidence: PMID 10970790

316. RE3163R
   (3S)-hydroxy-eicosa-cis,cis-11,14-dienoyl-CoA <-> H2O + trans,cis,cis-2,11,14-eicosatrienoyl-CoA  (endoplasmic reticulum)
   Genes: ELOVL1
   Evidence: PMID 10970790

317. RE3164R
   H+ + NADPH + trans,cis,cis-2,11,14-eicosatrienoyl-CoA <-> (11Z,14Z)-eicosadienoyl-CoA + NADP+  (endoplasmic reticulum)
   Genes: ELOVL1
   Evidence: PMID 10970790

318. RE3165R
   dihomo-gamma-linolenoyl-CoA + H+ + malonyl-CoA -> CO2 + CoA + 3-oxo-docosa-cis,cis,cis-10,13,16-trienoyl-CoA  (endoplasmic reticulum)
   Genes: ELOVL5 or ELOVL1 or ELOVL6 or ELOVL2
   Evidence: PMID 10970790

319. RE3166R, EC 6.2.1.3
   H+ + NADPH + 3-oxo-docosa-cis,cis,cis-10,13,16-trienoyl-CoA <-> NADP+ + 3(S)-hydroxy-10,13,16-all-cis-docosatrienoyl-CoA  (endoplasmic reticulum)
   Genes: ELOVL1
   Evidence: PMID 10970790

320. RE3167R, EC 1.3.1.70
   3(S)-hydroxy-10,13,16-all-cis-docosatrienoyl-CoA <-> H2O + trans,cis,cis,cis-2,10,13,16-docosatetraenoyl-CoA  (endoplasmic reticulum)
   Genes: ELOVL1
   Evidence: PMID 10970790

321. RE3168R, EC 2.3.1.16
   H+ + NADPH + trans,cis,cis,cis-2,10,13,16-docosatetraenoyl-CoA <-> 10,13,16-docosatrienoyl-CoA + NADP+  (endoplasmic reticulum)
   Genes: ELOVL1
   Evidence: PMID 10970790

322. Transport of 2-Methylcrotonoyl Coenzyme A into Cytosol
   tiglyl-CoA [mitochondria] <-> tiglyl-CoA [cytosol]
   Genes: DBI
   Evidence: PMID 20511713, 11859412, 16908521, 8001684

323. Transport of (R)-3-Hydroxybutanoyl Coenzyme A into Cytosol
   (R)-3-hydroxybutanoyl-CoA [mitochondria] <-> (R)-3-hydroxybutanoyl-CoA [cytosol]
   Genes: DBI
   Evidence: PMID 20511713, 11859412, 16908521, 8001684

324. Transport of Decenoyl Carnitine into Extra Cellular Space
   Decenoyl Carnitine [cytosol] -> Decenoyl Carnitine [extracellular]
   Evidence: PMID 19720082 Closed in the default model.

325. Transport of Butyryl Carnitine into the Extra Cellular Space, EC 1.1.1.62
   O-butanoylcarnitine [cytosol] -> O-butanoylcarnitine [extracellular]
   Evidence: PMID 19720082 Closed in the default model.

326. Transport of Octenoyl Carnitine into the Extra Cellular Space
   Octenoyl Carnitine [cytosol] -> Octenoyl Carnitine [extracellular]
   Evidence: PMID 12828998 Closed in the default model.

327. Transport of Octanoyl Carnitine into the Extra Cellular Space
   L-octanoylcarnitine [cytosol] -> L-octanoylcarnitine [extracellular]
   Evidence: PMID 19720082 Closed in the default model.

328. Transport of Decanoate (N-C10:0) into the E.R. by Diffusion
   decanoic acid [cytosol] <-> decanoic acid [endoplasmic reticulum]
   Evidence: PMID 20086080, 16829065, 19801636, 10446294

329. Fatty Acid Omega Oxidation (Mc10->W-Ohmc10), Endoplasmatic Reticulum
   H+ + NADPH + O2 + decanoic acid -> H2O + NADP+ + W-Hydroxydecanoicacid  (endoplasmic reticulum)
   Genes: CYP4F2 and CYP4F3

330. Transport of W-Hydroxydecanoic Acid by Diffusion
   W-Hydroxydecanoicacid [endoplasmic reticulum] <-> W-Hydroxydecanoicacid [cytosol]
   Evidence: PMID 10331655, 11478366

331. Fatty Acid Omega Oxidation (W-Ohmc10->Dc10)
   H2O + 2 NAD+ + W-Hydroxydecanoicacid -> 3 H+ + 2 NADH + Sebacicacid  (cytosol)
   Genes: ALDH3A2 and ADH5

332. Activation of Sebacic Acidd
   ATP + CoA + Sebacicacid -> AMP + PPi + Sebacoyl Coenzyme A  (cytosol)
   Evidence: PMID 16103133 Closed in the default model.

333. Transport of Sebacic Acid into Cytosol (Diffusion)
   Sebacicacid [peroxisome] <-> Sebacicacid [cytosol]
   Evidence: PMID 20086080, 16829065, 19801636, 10446294

334. Transport of Dodecenoyl Carnitine into Extra Cellular Space
   Dodecenoyl Carnitine [cytosol] -> Dodecenoyl Carnitine [extracellular]
   Evidence: PMID 20026021 Closed in the default model.

335. Transport of Decadienoyl Carnitine into the Extra Cellular Space
   Decadienoyl Carnitine [cytosol] -> Decadienoyl Carnitine [extracellular]
   Evidence: PMID 21215187 Closed in the default model.

336. Absorption Or Uptake of 13-Docosenoic Acid into Cells
   ATP [cytosol] + cis-erucic acid [extracellular] + CoA [cytosol] -> AMP [cytosol] + PPi [cytosol] + 13-Docosenoyl Coenzyme A [cytosol]
   Genes: SLC27A5 or SLC27A6 or SLC27A1 or SLC27A2 or SLC27A3 or SLC27A4
   Evidence: PMID 16868315, 17901542, 16357361, 17495600 Closed in the default model.

337. Transport of Docosanoic Acid by Diffusion
   behenic acid [cytosol] -> behenic acid [endoplasmic reticulum]
   Evidence: PMID 10331655, 11478365 Closed in the default model.

338. Fatty Acid Omega Oxidation by Hydroxylases (C22->C22Dc), Endoplasmatic Reticulum
   behenic acid + 2 H+ + 3 NADPH + 3 O2 -> 4 H2O + 3 NADP+ + Docosanedioicacid  (endoplasmic reticulum)
   Genes: CYP4F2 and CYP4F3
   Evidence: PMID 15716582, 19783438 Closed in the default model.

339. Transport of Docosanedioic Acid by Diffusion
   Docosanedioicacid [endoplasmic reticulum] -> Docosanedioicacid [cytosol]
   Evidence: PMID 10331655, 11478366 Closed in the default model.

340. Excretion of Docosanedioic Acid
   Docosanedioicacid [cytosol] <-> Docosanedioicacid [extracellular]
   Evidence: PMID 15716582

341. Fatty Acid Omega Oxidation (C22->W-Ohc22), Endoplasmatic Reticulum
   behenic acid + NADPH + O2 -> H2O + NADP+ + W-Hydroxydocosanoicacid  (endoplasmic reticulum)
   Genes: CYP4F2 and CYP4F3
   Evidence: PMID 15716582, 19783438

342. Transport of W-Hydroxydocosanoic Acid by Diffusion
   W-Hydroxydocosanoicacid [endoplasmic reticulum] <-> W-Hydroxydocosanoicacid [cytosol]
   Evidence: PMID 10331655, 11478366

343. Fatty Acid Omega Oxidation (W-Ohc22->C22Dc)
   H2O + 2 NAD+ + W-Hydroxydocosanoicacid -> 2 H+ + 2 NADH + Docosanedioicacid  (cytosol)
   Genes: ALDH3A2 and ADH5
   Evidence: PMID 15716582

344. Fatty Acid Beta Oxidation (C10:1->C8:0), Peroxisomal
   (2E)-decenoyl-CoA + CoA + H2O + NAD+ -> acetyl-CoA + H+ + NADH + octanoyl-CoA  (peroxisome)
   Genes: ACAA1 and EHHADH and HSD17B4
   Evidence: PMID 20558530

345. Fatty Acid Beta Xoidation (C12:1->C10), Peroxisomal
   (2E)-dodecenoyl-CoA + CoA + H2O + NAD+ -> acetyl-CoA + decanoyl-CoA + H+ + NADH  (peroxisome)
   Genes: ACAA1 and EHHADH and HSD17B4
   Evidence: PMID 10709653, 11296696, 11330072, 16766224

346. Fatty Acid Alpha Oxidation (2-Hydroxyphytanoyl Coenzyme A) (NADP), Peroxisomal
   2-hydroxyphytanoyl-CoA + H2O + NADP+ -> formyl-CoA + 2 H+ + NADPH + pristanic acid  (peroxisome)
   Genes: ALDH3A2 and HACL1
   Evidence: PMID 11356164, 8144536

347. Fatty Acid Alpha Oxidation (2-Hydroxyphytanoyl Coenzyme A) (NAD), Peroxisomal
   2-hydroxyphytanoyl-CoA + H2O + NAD+ -> formyl-CoA + 2 H+ + NADH + pristanic acid  (peroxisome)
   Genes: ALDH3A2 and HACL1
   Evidence: PMID 11591435

348. Fatty Acid Omega Oxidation (C16->W-Ohc16), Endoplasmatic Reticulum
   H+ + NADPH + O2 + palmitate -> H2O + NADP+ + 16-hydroxyhexadecanoic acid  (endoplasmic reticulum)
   Genes: CYP4F2 and CYP4F3
   Evidence: PMID 4703570, 9827430, 15060085 Closed in the default model.

349. Transport of W-Hydroxypalmitic Acid by Diffusion
   16-hydroxyhexadecanoic acid [endoplasmic reticulum] -> 16-hydroxyhexadecanoic acid [cytosol]
   Evidence: PMID 10331655, 11478366 Closed in the default model.

350. Fatty Acid Omega Oxidation (W-Ohc16->C16Dc)
   16-hydroxyhexadecanoic acid + H2O + 2 NAD+ -> 3 H+ + 2 NADH + Hexadecanediocacid  (cytosol)
   Genes: ALDH3A2 and ADH5
   Evidence: PMID 15060085, 4062873

351. Transport of Hexadecanedioc Acid by Diffusion
   Hexadecanediocacid [cytosol] <-> Hexadecanediocacid [endoplasmic reticulum]
   Evidence: PMID 10331655, 11478366

352. Fatty Acid Activation (C16Dc), Endoplasmatic Reticulum
   ATP + CoA + Hexadecanediocacid -> AMP + PPi + Hexadecanedioyl Coenzyme A  (endoplasmic reticulum)
   Genes: ACSL5
   Evidence: PMID 15060085, 4062873

353. Transport of Hexadecanedioyl Coa
   Hexadecanedioyl Coenzyme A [endoplasmic reticulum] <-> Hexadecanedioyl Coenzyme A [cytosol]
   Genes: DBI
   Evidence: PMID 20511713, 11859412, 16908521, 8001684

354. Transport of Hexadecanedioyl Coa
   Hexadecanedioyl Coenzyme A [endoplasmic reticulum] -> Hexadecanedioyl Coenzyme A [peroxisome]
   Genes: DBI
   Evidence: PMID 20511713, 11859412, 16908521, 8001684

355. Fatty Acid Beta Oxidation (C16Dc->C14Dc), Peroxisomal
   CoA + H2O + NAD+ + O2 + Hexadecanedioyl Coenzyme A -> acetyl-CoA + H+ + H2O2 + NADH + Tetradecanedioyl Coenzyme A  (peroxisome)
   Genes: ACAA1 and EHHADH and HSD17B4 and ACOX1
   Evidence: PMID 15060085, 9827430

356. Fatty Acid Beta Oxidation (C14Dc->C12Dc), Peroxisomal
   CoA + H2O + NAD+ + O2 + Tetradecanedioyl Coenzyme A -> acetyl-CoA + H+ + H2O2 + NADH + Dodecanedioyl Coenzyme A  (peroxisome)
   Genes: ACAA1 and EHHADH and HSD17B4 and ACOX1
   Evidence: PMID 15060085, 9827430, 12651823

357. Thioesterification of Dodecanedioyl Coenzyme A for Release into Cytosol
   H2O + Dodecanedioyl Coenzyme A -> CoA + H+ + Dodecanedioic Acid  (peroxisome)
   Genes: ACOT8
   Evidence: PMID 15007068, 18538142, 16141203

358. Transport of Dodecanedioic Acid by Diffusion
   Dodecanedioic Acid [peroxisome] <-> Dodecanedioic Acid [cytosol]
   Evidence: PMID 20086080, 16829065, 19801636, 10446294

359. Activation of Dodecanedioic Acid
   ATP + CoA + Dodecanedioic Acid -> AMP + PPi + Dodecanedioyl Coenzyme A  (cytosol)
   Evidence: PMID 16103133 Closed in the default model.

360. Fatty Acid Beta Oxidation (C12Dc->C10Dc), Peroxisomal
   CoA + H2O + NAD+ + O2 + Dodecanedioyl Coenzyme A -> acetyl-CoA + H+ + H2O2 + NADH + Sebacoyl Coenzyme A  (peroxisome)
   Genes: ACAA1 and EHHADH and HSD17B4 and ACOX1
   Evidence: PMID 15060085, 9827430, 20543534

361. Fatty Acid Beta Oxidation (C10Dc->C8Dc)
   CoA + H2O + NAD+ + O2 + Sebacoyl Coenzyme A -> acetyl-CoA + H+ + H2O2 + NADH + Suberyl Coenzyme A  (peroxisome)
   Genes: ACAA1 and EHHADH and HSD17B4 and ACOX1
   Evidence: PMID 15060085, 9827430

362. Fatty Acid Beta Oxidation (C8Dc->C6Dc), Peroxisomal
   CoA + H2O + NAD+ + O2 + Suberyl Coenzyme A -> acetyl-CoA + H+ + H2O2 + NADH + Adipoyl Coenzyme A  (peroxisome)
   Genes: ACAA1 and EHHADH and HSD17B4 and ACOX1
   Evidence: PMID 15060085, 9827430

363. Production of Adipoyl Carnitine
   L-carnitine + Adipoyl Coenzyme A <-> CoA + Adipoyl Carnitine  (peroxisome)
   Genes: CROT
   Evidence: PMID 15060085, 18264800, 20560540

364. Thioesterification of Adipoyl Coenzyme A for Release into Cytosol
   H2O + Adipoyl Coenzyme A -> CoA + H+ + Adipic Acid  (peroxisome)
   Genes: ACOT8
   Evidence: PMID 15007068, 18538142, 16141203

365. Transport into Cytosol (Diffusion)
   Adipic Acid [peroxisome] <-> Adipic Acid [cytosol]
   Evidence: PMID 20086080, 16829065, 19801636, 10446294

366. Activation of Adipic Acid for Formation of Adipoyl Carnitine
   ATP + CoA + Adipic Acid -> AMP + PPi + Adipoyl Coenzyme A  (cytosol)
   Evidence: PMID 16103133 Closed in the default model.

367. Fatty Acid Beta Oxidation (C6Dc->C4Dc), Peroxisomal
   CoA + H2O + NAD+ + O2 + Adipoyl Coenzyme A -> acetyl-CoA + H+ + H2O2 + NADH + succinyl-CoA  (peroxisome)
   Genes: ACAA1 and EHHADH and HSD17B4 and ACOX1
   Evidence: PMID 15060085, 9827430

368. Production of Succinyl Carnitine
   L-carnitine + succinyl-CoA <-> CoA + Succinyl Carnitine  (peroxisome)
   Genes: CROT
   Evidence: PMID 15060085, 18264800, 20560540

369. Thioesterification of Succinyl Coenzyme A for Release into Cytosol
   H2O + succinyl-CoA -> CoA + H+ + succinate  (peroxisome)
   Genes: ACOT8 or ACOT4
   Evidence: PMID 15007068, 18538142, 16141203

370. Formation of 3-Hydroxy-Adipoyl Coa, EC 1.3.3.6, 4.2.1.17
   H2O + O2 + Adipoyl Coenzyme A -> H2O2 + 3-Hydroxy-Adipoyl Coenzyme A  (peroxisome)
   Genes: (EHHADH and ACOX1) or (ECH1 and ACOX1)
   Evidence: PMID 2739576

371. Formation of 3-Hydroxy-Adipate
   H2O + 3-Hydroxy-Adipoyl Coenzyme A -> CoA + H+ + 3-Hydroxy-Adipate  (peroxisome)
   Evidence: PMID 2739576

372. Thioesterification of Suberyl Coenzyme A for Release into Cytosol
   H2O + Suberyl Coenzyme A -> CoA + H+ + Suberic Acid  (peroxisome)
   Genes: ACOT8
   Evidence: PMID 15007068, 18538142, 16141203

373. Transport of Suberic Acid into Cytosol (Diffusion)
   Suberic Acid [peroxisome] <-> Suberic Acid [cytosol]
   Evidence: PMID 20086080, 16829065, 19801636, 10446294

374. Activation of Suberic Acid for Formation of Suberyl Carnitine
   ATP + CoA + Suberic Acid -> AMP + PPi + Suberyl Coenzyme A  (cytosol)
   Evidence: PMID 16103133 Closed in the default model.

375. Production of Suberyl Carnitine
   L-carnitine + Suberyl Coenzyme A <-> CoA + Suberyl Carnitine  (peroxisome)
   Genes: CROT
   Evidence: PMID 15060085, 18264800, 20560540

376. Formation of 3-Hydoxy-Suberyl Coa, EC 1.3.3.6, 4.2.1.17
   H2O + O2 + Suberyl Coenzyme A -> H2O2 + 3-Hydoxy-Suberyl Coenzyme A  (peroxisome)
   Genes: (EHHADH and ACOX1) or (ECH1 and ACOX1)

377. Formation of 3-Hydoxy-Suberic Acid
   H2O + 3-Hydoxy-Suberyl Coenzyme A -> CoA + H+ + 3-Hydoxy-Suberic Acid  (peroxisome)

378. Production of Sebacoyl Carnitine
   L-carnitine + Sebacoyl Coenzyme A <-> CoA + Sebacoyl Carnitine  (peroxisome)
   Genes: CROT
   Evidence: PMID 15060085, 18264800, 20560540

379. Thioesterification of Sebacoylcoa for Release into Cytosol
   H2O + Sebacoyl Coenzyme A -> CoA + H+ + Sebacicacid  (peroxisome)
   Genes: ACOT8
   Evidence: PMID 15007068, 18538142, 16141203

380. Formation of 3-Hydroxy-Sebacoyl Coa, EC 1.3.3.6, 4.2.1.17
   H2O + O2 + Sebacoyl Coenzyme A -> H2O2 + 3-Hydroxy-Sebacoyl Coenzyme A  (peroxisome)
   Genes: (EHHADH and ACOX1) or (ECH1 and ACOX1)
   Evidence: PMID 8295400, 14708889, 1444166

381. Formation of 3-Hydroxy-Sebacic Acid
   H2O + 3-Hydroxy-Sebacoyl Coenzyme A -> CoA + H+ + 3-Hydroxy-Sebacic Acid  (peroxisome)
   Evidence: PMID 8295400, 14708889, 1444166

382. Production of Dodecanedioyl Carnitine
   L-carnitine + Dodecanedioyl Coenzyme A <-> CoA + Dodecanedioyl Carnitine  (peroxisome)
   Genes: CROT
   Evidence: PMID 15060085, 18264800, 20560540

383. Fatty Acid Beta Oxidation (C17->C15), Mitochondrial
   CoA + FAD + H2O + heptadecanoyl-CoA + NAD+ -> acetyl-CoA + FADH2 + H+ + NADH + pentadecanoyl-CoA  (mitochondria)
   Genes: ACADVL and HADHA and HADHB
   Evidence: PMID 18391478

384. Beta Oxidation of Long Chain Fatty Acid (Odd Chain), EC 1.3.99.3
   6 CoA + 6 FAD + 6 H2O + 6 NAD+ + pentadecanoyl-CoA -> 6 acetyl-CoA + 6 FADH2 + 6 H+ + 6 NADH + propanoyl-CoA  (mitochondria)
   Genes: ACADM or ACADS
   Evidence: PMID 2565344

385. Fatty Acid Beta Oxidation (C15->C13), Mitochondrial
   CoA + FAD + H2O + NAD+ + pentadecanoyl-CoA -> acetyl-CoA + FADH2 + H+ + NADH + Tridecanoyl Coenzyme A  (mitochondria)
   Genes: ACADVL and HADHA and HADHB
   Evidence: PMID 18391478

386. Fatty Acid Beta Oxidation (C13->C11), Mitochondrial
   CoA + FAD + H2O + NAD+ + Tridecanoyl Coenzyme A -> acetyl-CoA + FADH2 + H+ + NADH + Undecanoyl Coenzyme A  (mitochondria)
   Genes: ACADVL and HADHA and HADHB
   Evidence: PMID 18391478

387. Fatty Acid Beta Oxidation (C11->C9), Mitochondrial
   CoA + FAD + H2O + NAD+ + Undecanoyl Coenzyme A -> acetyl-CoA + FADH2 + H+ + NADH + Nonanoyl Coenzyme A  (mitochondria)
   Genes: ACADM and ECHS1 and HADH and ACAA2
   Evidence: PMID 18391478

388. Fatty Acid Beta Oxidation (C9->C7), Mitochondrial
   CoA + FAD + H2O + NAD+ + Nonanoyl Coenzyme A -> acetyl-CoA + FADH2 + H+ + NADH + Heptanoyl Coenzyme A  (mitochondria)
   Genes: ACADM and ECHS1 and HADH and ACAA2
   Evidence: PMID 18391478

389. Fatty Acid Beta Oxidation (C7->C5), Mitochondrial
   CoA + FAD + H2O + NAD+ + Heptanoyl Coenzyme A -> acetyl-CoA + FADH2 + H+ + NADH + Pentanoyl Coenzyme A  (mitochondria)
   Genes: ACADM and ECHS1 and HADH and ACAA2
   Evidence: PMID 18391478

390. Fatty Acid Beta Oxidation (C5->C3), Mitochondrial
   CoA + FAD + H2O + NAD+ + Pentanoyl Coenzyme A -> acetyl-CoA + FADH2 + H+ + NADH + propanoyl-CoA  (mitochondria)
   Genes: ACADS and ECHS1 and HADH and ACAA2
   Evidence: PMID 10200137

391. Fatty Acid Beta Oxidation (C18:2->C16:2), Mitochondrial
   CoA + FAD + H2O + linoleoyl-CoA + NAD+ -> acetyl-CoA + FADH2 + H+ + NADH + 7,10-Hexadecadienoyl Coenzyme A  (mitochondria)
   Genes: ACADVL and HADHA and HADHB

392. Fatty Acid Beta Oxidation (C16:2->C14:2), Mitochondrial
   CoA + FAD + H2O + NAD+ + 7,10-Hexadecadienoyl Coenzyme A -> acetyl-CoA + FADH2 + H+ + NADH + 5,8-Tetradecadienoyl Coenzyme A  (mitochondria)
   Genes: ACADVL and HADHA and HADHB
   Evidence: PMID 20195903, 20490924, 17143551

393. Fatty Acid Beta Oxidation (C18:2->C18:2Oh), Mitochondrial
   FAD + H2O + linoleoyl-CoA -> FADH2 + 3-Hydroxyoctadecadienoyl Coenzyme A  (mitochondria)
   Genes: ACADVL and HADHA
   Evidence: PMID 9510849

394. Transport of 3-Hydroxyoctadecadienoyl Coenzyme A from Mitochondria into Cytosol
   3-Hydroxyoctadecadienoyl Coenzyme A [mitochondria] <-> 3-Hydroxyoctadecadienoyl Coenzyme A [cytosol]
   Genes: DBI
   Evidence: PMID 20511713, 11859412, 16908521, 8001684

395. Fatty Acid Beta Oxidation (C22:5->C22:6), Mitochondrial
   (4Z,7Z,10Z,13Z,16Z)-docosapentaenoyl-CoA + FAD -> FADH2 + 2,4,7,10,13,16-Docosahexenoyl Coenzyme A  (mitochondria)
   Genes: ACADVL
   Evidence: PMID 17374501

396. Fatty Acid Beta Oxidation (C22:6->C22:5), Mitochondrial
   H+ + NADPH + 2,4,7,10,13,16-Docosahexenoyl Coenzyme A -> NADP+ + 3,7,10,13,16-Docosapentenoyl Coenzyme A  (mitochondria)
   Genes: DECR1
   Evidence: PMID 7818482

397. Isomerization (C22:5), Mitochondrial
   3,7,10,13,16-Docosapentenoyl Coenzyme A -> 2,7,10,13,16-Docosapentenoyl Coenzyme A  (mitochondria)
   Genes: ECI1
   Evidence: PMID 15351645

398. Fatty Acid Beta Oxidation (C22:5->C20:4), Mitochondrial
   CoA + H2O + NAD+ + 2,7,10,13,16-Docosapentenoyl Coenzyme A -> acetyl-CoA + H+ + NADH + 5,8,11,14-Eicosatetraenoyl Coenzyme A  (mitochondria)
   Genes: HADHA and HADHB
   Evidence: PMID 20195903, 20490924, 17143551

399. Fatty Acid Beta Oxidation (C20:4->C18:4), Mitochondrial
   CoA + FAD + H2O + NAD+ + 5,8,11,14-Eicosatetraenoyl Coenzyme A -> acetyl-CoA + FADH2 + H+ + NADH + 3,6,9,12-Octadecatetraenoyl Coenzyme A  (mitochondria)
   Genes: ACADVL and HADHA and HADHB
   Evidence: PMID 20195903, 20490924, 17143551

400. Isomerization of (C18:4), Mitochondrial
   3,6,9,12-Octadecatetraenoyl Coenzyme A -> 2,6,9,12-Octadecatetraenoyl Coenzyme A  (mitochondria)
   Genes: ECI1
   Evidence: PMID 15351645

401. Fatty Acid Beta Oxidation (C18:4->C16:3), Mitochondrial
   CoA + H2O + NAD+ + 2,6,9,12-Octadecatetraenoyl Coenzyme A -> acetyl-CoA + H+ + NADH + 4,7,10-Hexadecatrienoyl Coenzyme A  (mitochondria)
   Genes: HADHA and HADHB
   Evidence: PMID 20195903, 20490924, 17143551

402. Fatty Acid Beta Oxidation (C22:6->C22:7), Mitochondrial
   (4Z,7Z,10Z,13Z,16Z,19Z)-docosahexaenoyl-CoA + FAD -> FADH2 + 2,4,7,10,13,16,19-Docosaheptenoyl Coenzyme A  (mitochondria)
   Genes: ACADVL
   Evidence: PMID 17374501

403. Fatty Acid Beta Oxidation (C22:7->C22:6), Mitochondrial
   H+ + NADPH + 2,4,7,10,13,16,19-Docosaheptenoyl Coenzyme A -> NADP+ + 3,7,10,13,16,19-Docosahexenoyl Coenzyme A  (mitochondria)
   Genes: DECR1
   Evidence: PMID 7818482

404. Isomerization (C22:6), Mitochondrial
   3,7,10,13,16,19-Docosahexenoyl Coenzyme A -> 2,7,10,13,16,19-Docosahexenoyl Coenzyme A  (mitochondria)
   Genes: ECI1
   Evidence: PMID 15351645

405. Fatty Acid Beta Oxidation (C22:6->C20:5), Mitochondrial
   CoA + H2O + NAD+ + 2,7,10,13,16,19-Docosahexenoyl Coenzyme A -> acetyl-CoA + H+ + NADH + 5,8,11,14,17-Eicosapentenoyl Coenzyme A  (mitochondria)
   Genes: ACADVL and HADHA and HADHB
   Evidence: PMID 20195903, 20490924, 17143551

406. Fatty Acid Beta Oxidation (C20:5->C18:5), Mitochondrial
   CoA + FAD + H2O + NAD+ + 5,8,11,14,17-Eicosapentenoyl Coenzyme A -> acetyl-CoA + FADH2 + H+ + NADH + 3,6,9,12,15-Octadecapentenoyl Coenzyme A  (mitochondria)
   Genes: ACADVL and HADHA and HADHB
   Evidence: PMID 20195903, 20490924, 17143551

407. Isomerization (C18:5), Mitochondrial
   3,6,9,12,15-Octadecapentenoyl Coenzyme A -> 2,6,9,12,15-Octadecapentenoyl Coenzyme A  (mitochondria)
   Genes: ECI1
   Evidence: PMID 15351645

408. Fatty Acid Beta Oxidation (C18:5->C16:4), Mitochondrial
   CoA + H2O + NAD+ + 2,6,9,12,15-Octadecapentenoyl Coenzyme A -> acetyl-CoA + H+ + NADH + 4,7,10,13-Hexadecatetraenoyl Coenzyme A  (mitochondria)
   Genes: ACADVL and HADHA and HADHB
   Evidence: PMID 20195903, 20490924, 17143551

409. Hydrolysis of 5, 8, 11, 14, 17-Eicosapentenoylcoa to 5, 8, 11, 14, 17-Eicosapentenoic Acid, EC 3.1.2.2
   H2O + 5,8,11,14,17-Eicosapentenoyl Coenzyme A -> CoA + H+ + 5,8,11,14,17-Eicosapentenoic Acid  (mitochondria)
   Genes: ACOT7 or ACOT8 or ACOT13 or ACOT2
   Evidence: PMID 11755680 Closed in the default model.

410. Fatty Acid Beta Oxidation (C24:1->C22:1), Peroxisomal
   (15Z)-tetracosenoyl-CoA + CoA + H2O + NAD+ + O2 -> acetyl-CoA + H+ + H2O2 + NADH + 13-Docosenoyl Coenzyme A  (peroxisome)
   Genes: ACAA1 and EHHADH and HSD17B4 and ACOX1
   Evidence: PMID 20626744

411. Fatty Acid Beta Oxidation (C22:1->C20:1), Peroxisomal
   CoA + H2O + NAD+ + O2 + 13-Docosenoyl Coenzyme A -> acetyl-CoA + H+ + H2O2 + NADH + 11-Eicosenoyl Coenzyme A  (peroxisome)
   Genes: ACAA1 and EHHADH and HSD17B4 and ACOX1
   Evidence: PMID 20626744

412. Fatty Acid Beta Xoidation (C20:1->C18:1), Peroxisomal
   CoA + H2O + NAD+ + O2 + 11-Eicosenoyl Coenzyme A -> acetyl-CoA + H+ + H2O2 + NADH + 9-Octadecenoyl Coenzyme A  (peroxisome)
   Genes: ACAA1 and EHHADH and HSD17B4 and ACOX1
   Evidence: PMID 20626744, 3821403

413. Fatty Acid Beta Xoidation (C18:1->C16:1), Peroxisomal
   CoA + H2O + NAD+ + O2 + 9-Octadecenoyl Coenzyme A -> acetyl-CoA + H+ + H2O2 + NADH + 7-Hexadecenoyl Coenzyme A  (peroxisome)
   Genes: ACAA1 and EHHADH and HSD17B4 and ACOX1
   Evidence: PMID 10709653, 11296696, 11330072, 16766224, 3821403

414. Fatty Acid Beta Xoidation (C16:1->C14:1), Peroxisomal
   CoA + H2O + NAD+ + O2 + 7-Hexadecenoyl Coenzyme A -> acetyl-CoA + H+ + H2O2 + NADH + 5-Tetradecenoyl Coenzyme A  (peroxisome)
   Genes: ACAA1 and EHHADH and HSD17B4 and ACOX1
   Evidence: PMID 10709653, 11296696, 11330072, 16766224

415. Fatty Acid Beta Xoidation (C14:1->C12:1), Peroxisomal
   CoA + H2O + NAD+ + O2 + 5-Tetradecenoyl Coenzyme A -> (3Z)-dodecenoyl-CoA + acetyl-CoA + H+ + H2O2 + NADH  (peroxisome)
   Genes: ACAA1 and EHHADH and HSD17B4 and ACOX1
   Evidence: PMID 10709653, 11296696, 11330072, 16766224

416. Fatty Acid Beta Oxidation (C5->C5Oh), Mitochondrial
   3-methylcrotonyl-CoA + H2O -> 3-Hydroxyisovaleryl Coenzyme A  (mitochondria)
   Evidence: PMID 8582058

417. Transport of 3-Hydroxyisovalerylcoa from Mitochondria into the Cytosol
   3-Hydroxyisovaleryl Coenzyme A [mitochondria] <-> 3-Hydroxyisovaleryl Coenzyme A [cytosol]
   Genes: DBI
   Evidence: PMID 20511713, 11859412, 16908521, 8001684

418. Fatty Acid Beta Oxidation Trans (C18:2->C16:2), Mitochondrial
   (6Z,9Z)-octadecadienoyl-CoA + CoA + FAD + H2O + NAD+ -> acetyl-CoA + FADH2 + H+ + NADH + Trans7,10-Hexadecadienoyl Coenzyme A  (mitochondria)
   Genes: ACADVL and HADHA and HADHB
   Evidence: PMID 20195903, 20490924, 17143551

419. Fatty Acid Beta Oxidation (C16:2->C16:2Oh), Mitochondrial
   FAD + H2O + Trans7,10-Hexadecadienoyl Coenzyme A -> FADH2 + 3-Hydroxy Trans7,10-Hexadecadienoyl Coenzyme A  (mitochondria)
   Genes: ACADVL and HADHA
   Evidence: PMID 21281499

420. Transport of 3-Hydroxy Trans7, 10-Hexadecadienoylcoa from Mitochondria into Cytosol
   3-Hydroxy Trans7,10-Hexadecadienoyl Coenzyme A [mitochondria] <-> 3-Hydroxy Trans7,10-Hexadecadienoyl Coenzyme A [cytosol]
   Genes: DBI
   Evidence: PMID 20511713, 11859412, 16908521, 8001684

421. Fatty Acid Beta Oxidation Trans (C16:2->C14:2), Mitochondrial
   CoA + FAD + H2O + NAD+ + Trans7,10-Hexadecadienoyl Coenzyme A -> acetyl-CoA + FADH2 + H+ + NADH + Trans5,8Tetradecadienoyl Coenzyme A  (mitochondria)
   Genes: ACADVL and HADHA and HADHB
   Evidence: PMID 20195903, 20490924, 17143551

422. Fatty Acid Beta Oxidation (C14:2->C14:2Oh), Mitochondrial
   FAD + H2O + Trans5,8Tetradecadienoyl Coenzyme A -> FADH2 + 3-Hydroxy Trans5,8Tetradecadienoyl Coenzyme A  (mitochondria)
   Genes: ACADVL and HADHA
   Evidence: PMID 21281499

423. Transport of 3-Hydroxytetradeca Dienoyl Coenzyme A from Mitochondria into Cytosol
   3-Hydroxy Trans5,8Tetradecadienoyl Coenzyme A [mitochondria] <-> 3-Hydroxy Trans5,8Tetradecadienoyl Coenzyme A [cytosol]
   Genes: DBI
   Evidence: PMID 20511713, 11859412, 16908521, 8001684

424. Fatty Acid Beta Oxidation Trans (C14:2->C12:2), Mitochondrial
   CoA + FAD + H2O + NAD+ + Trans5,8Tetradecadienoyl Coenzyme A -> acetyl-CoA + FADH2 + H+ + NADH + Trans3,6Dodecadienoyl Coenzyme A  (mitochondria)
   Genes: ACADVL and HADHA and HADHB
   Evidence: PMID 20195903, 20490924, 17143551

425. Isomerization Trans (C12:2), Mitochondrial
   Trans3,6Dodecadienoyl Coenzyme A -> Trans2,6Dodecadienoyl Coenzyme A  (mitochondria)
   Genes: ECI1
   Evidence: PMID 15351645

426. Fatty Acid Beta Oxidation Trans (C12:2->C10:1), Mitochondrial
   CoA + H2O + NAD+ + Trans2,6Dodecadienoyl Coenzyme A -> acetyl-CoA + H+ + NADH + Trans4Decenoyl Coenzyme A  (mitochondria)
   Genes: ECHS1 and HADH and ACAA2
   Evidence: PMID 20195903, 20490924, 17143551

427. Fatty Acid Beta Oxidation Trans (C10:1->C10:2), Mitochondrial
   FAD + Trans4Decenoyl Coenzyme A -> FADH2 + Cis2Trans4Decadienoyl Coenzyme A  (mitochondria)
   Genes: ACADM
   Evidence: PMID 15337167

428. Fatty Acid Beta Oxidation Trans (C10:2->C10:1), Mitochondrial
   H+ + NADPH + Cis2Trans4Decadienoyl Coenzyme A -> NADP+ + trans-3-decenoyl-CoA  (mitochondria)
   Genes: DECR1
   Evidence: PMID 7818482

429. Hydrolysis of Trans7, 10-Hexadecadienoylcoa to 7Z, 10Z-Hexadecadienoic Acid, EC 3.1.2.2
   H2O + Trans7,10-Hexadecadienoyl Coenzyme A -> CoA + H+ + 7Z,10Z-Hexadecadienoic Acid  (mitochondria)
   Genes: ACOT7 or ACOT8 or ACOT13 or ACOT2
   Evidence: PMID 11755680 Closed in the default model.

430. Transport of Glutaryl Coenzyme A from Mitochondria into Cytosol
   glutaryl-CoA [mitochondria] <-> glutaryl-CoA [cytosol]
   Genes: DBI
   Evidence: PMID 20511713, 11859412, 16908521, 8001684

431. Transport of Isovaleryl Coenzyme A from Mitochondria into Cytosol
   isovaleryl-CoA [mitochondria] -> isovaleryl-CoA [cytosol]
   Genes: DBI
   Evidence: PMID 20511713, 11859412, 16908521, 8001684

432. Uptake of Vaccenic Acid
   ATP [cytosol] + cis-vaccenic acid [extracellular] + CoA [cytosol] -> AMP [cytosol] + PPi [cytosol] + 11-Octadecenoyl Coenzyme A [cytosol]
   Genes: SLC27A5 or SLC27A6 or SLC27A1 or SLC27A2 or SLC27A3 or SLC27A4
   Evidence: PMID 16868315, 17901542, 16357361, 17495600

433. Transport of 3-Hydroxy-Octadecenoyl Carnitine into Extra Cellular Space
   3-Hydroxy-Octadecenoyl Carnitine [cytosol] -> 3-Hydroxy-Octadecenoyl Carnitine [extracellular]
   Evidence: PMID 19720082 Closed in the default model.

434. Activation of Succinate
   ATP + CoA + succinate -> AMP + PPi + succinyl-CoA  (cytosol)
   Evidence: PMID 16103133

435. Transport of Myristoyl Carnitine into Extra Cellular Space
   tetradecenoylcarnitine(5) [cytosol] -> tetradecenoylcarnitine(5) [extracellular]
   Evidence: PMID 19720082 Closed in the default model.

436. Transport of Tetradecenoyl Carnitine into Extra Cellular Space
   Tetradecenoyl Carnitine [cytosol] -> Tetradecenoyl Carnitine [extracellular]
   Evidence: PMID 19720082 Closed in the default model.

437. Acylcoa Hydrolase, Cis, Cis-11, 14-Eicosadienoyl Coenzyme A, EC 3.1.2.2
   (11Z,14Z)-eicosadienoyl-CoA + H2O -> CoA + H+ + Cis,Cis-11,14-Eicosadienoic Acid  (cytosol)

438. Acylcoa Hydrolase, Cytosolic, EC 3.1.2.2
   H2O + hexanoyl-CoA -> CoA + H+ + Hexanoate (N-C6:0)  (cytosol) Closed in the default model.

439. Hydrolysis of Tetradecadienoyl Coenzyme A to Cis-5, 8-Tetradecadienoic Acid, EC 3.1.2.2
   H2O + Tetradecadienoyl Coenzyme A -> CoA + H+ + Cia-5,8, Tetradecadienoic Acid  (cytosol) Closed in the default model.

440. Hydrolysis of Fatty Acyl Coenzyme A (14:1)
   H2O + Tetradecenoyl Coenzyme A (N-C14:1) -> (9E)-tetradecenoic acid + CoA + H+  (cytosol)
   Genes: ACOT1 Closed in the default model.

441. Formation of Hexanoic Acid
   H2O + hexanoyl-CoA -> CoA + H+ + hexanoic acid  (cytosol)
   Evidence: PMID 8371066 Closed in the default model.

442. Formation of 5-Hydroxy-Hexanoate
   H+ + hexanoic acid + NADPH + O2 -> H2O + NADP+ + 5-Hydroxyhexanoic Acid  (cytosol)
   Evidence: PMID 8371066 Closed in the default model.

443. Formation of 7-Hydroxy-Octanoate
   H+ + NADPH + O2 + octanoic acid -> H2O + NADP+ + 7-Hydroxy-Octanoate  (cytosol)
   Evidence: PMID 8799296, 2094705 Closed in the default model.

444. Formation of Ethylmalonyl Coa
   butyryl-CoA + CO2 -> H+ + Ethylmalonyl Coenzyme A  (cytosol)
   Evidence: PMID 500826, 8283379, 22133302, 8725270 Closed in the default model.

445. Formation of Ethylmalonic Acid
   H2O + Ethylmalonyl Coenzyme A -> CoA + H+ + Ethylmalonic Acid  (cytosol)
   Evidence: PMID 500826, 8283379, 22133302, 8725270 Closed in the default model.

446. Formation of Methyl-Succinyl Coa, EC 1.1.1.27
   Ethylmalonyl Coenzyme A -> Methyl-Succinyl Coenzyme A  (cytosol)
   Evidence: PMID 8799296, 2094705 Closed in the default model.

447. Formation of Methyl-Succinate
   H2O + Methyl-Succinyl Coenzyme A -> CoA + H+ + Methyl-Succinate  (cytosol)
   Evidence: PMID 8799296, 2094705 Closed in the default model.

448. Dehydrogenation of Heptadecanoyl Coa, EC 1.3.8.8
   FAD + heptadecanoyl-CoA -> FADH2 + Trans-Delta-2-Heptadecanoyl Coenzyme A  (mitochondria)
   Genes: ACADL Closed in the default model.

449. Hydrolysis of Heptadecenoyl Coa, EC 3.1.2.2
   H2O + Trans-Delta-2-Heptadecanoyl Coenzyme A -> CoA + H+ + Trans-Delta-2-Heptadecanoic Acid  (mitochondria)
   Genes: ACOT7 or ACOT8 or ACOT13 or ACOT2
   Evidence: PMID 11755680 Closed in the default model.

450. Hydrolysis of Trans, Cis, Cis-2, 11, 14-Eicosatrienoyl Coenzyme A to Trans, Cis, Cis-2, 11, 14-Eicosatrienoic Acid, EC 3.1.2.2
   H2O + trans,cis,cis-2,11,14-eicosatrienoyl-CoA -> CoA + H+ + Trans,Cis,Cis-2,11,14-Eicosatrienoic Acid  (cytosol)
   Genes: ACOT7 or ACOT13 or ACOT11 or ACOT1
   Evidence: PMID 11755680 Closed in the default model.

451. Electron Transfer Flavoprotein
   FADH2 + Electron Transfer Flavoprotein Oxidized -> FAD + Electron Transfer Flavoprotein Reduced  (mitochondria)
   Genes: ETFB and ETFA
   Evidence: PMID 3170610, 7601336

452. Electron Transfer Flavoprotein-Ubiquinone Oxidoreductase, EC 1.5.5.1
   ubiquinone + Electron Transfer Flavoprotein Reduced -> ubiquinol + Electron Transfer Flavoprotein Oxidized  (mitochondria)
   Genes: ETFDH
   Evidence: PMID 10444348, 12049629

453. Peroxisomal Acyl Coenzyme A Thioesterase
   H2O + phytanoyl-CoA -> CoA + H+ + Phytanate  (peroxisome)
   Genes: ACOT2
   Evidence: PMID 10944470 Closed in the default model.

454. Fatty Acid Activation (C16Br), Peroxisomal
   ATP + CoA + Phytanate -> AMP + phytanoyl-CoA + PPi  (peroxisome)
   Genes: SLC27A2
   Evidence: PMID 11591435 Closed in the default model.

Boundary reactions, extracellular, both ways: Cis,Cis-11,14-Eicosadienoic Acid.

Subsystem: Fatty acid oxidation